Lipids in an organism or community that the file does not name
Subsystem of pseudomonas_carveme (bnsb-lab-iith/NAViFluX), a genome-scale metabolic model of an organism or community that the file does not name. It holds 10 reactions and 9 genes.
The model file names no subsystems; reactions are grouped by the subsystem or pathway that their identifiers have in BiGG, VMH, KEGG or MetaCyc, so a group may be only a fragment of its pathway.

- Acetyl-CoA + Decanoyl CoA <=> 3-Oxododecanoyl-CoA + Coenzyme A in the cytosol. Acetyl CoA C acyltransferase  decanoyl CoA (EC 2.3.1.16), encoded by NP_252144.1.
- Acetyl-CoA + Dodecanoyl CoA n C120CoA <=> 3-Oxotetradecanoyl-CoA + Coenzyme A in the cytosol. Acetyl CoA C acyltransferase  dodecanoyl CoA, encoded by NP_252144.1.
- 2 2-Methylbutanoyl-CoA + O2 => 2 Trans-2-Methylbut-2-enoyl-CoA + 2 H2O in the cytosol. Acyl CoA dehydrogenase  2 methylbutnoyl CoA (EC 1.3.99.2), encoded by NP_250322.1 or NP_251287.1.
- Decanoyl CoA + Nicotinamide adenine dinucleotide <=> Trans-Dec-2-enoyl-CoA + H+ + Nicotinamide adenine dinucleotide - reduced in the cytosol. Acyl CoA dehydrogenase  decanoyl CoA (EC 1.3.99.3), encoded by NP_250322.1 or NP_253666.1.
- Dodecanoyl CoA n C120CoA + Nicotinamide adenine dinucleotide <=> H+ + Nicotinamide adenine dinucleotide - reduced + Trans Dodec 2 enoyl CoA in the cytosol. Acyl CoA dehydrogenase  dodecanoyl CoA, encoded by NP_250322.1 or NP_253666.1.
- (S)-3-Hydroxydodecanoyl-CoA <=> H2O + Trans Dodec 2 enoyl CoA in the cytosol. 3 hydroxyacyl CoA dehydratase  3 hydroxydodecanoyl CoA (EC 4.2.1.17, 4.2.1.74), encoded by NP_249436.1.
- Nicotinamide adenine dinucleotide + Palmitoyl-CoA (n-C16:0CoA) <=> H+ + Trans-Hexadec-2-enoyl-CoA + Nicotinamide adenine dinucleotide - reduced in the cytosol. Acyl-CoA dehydrogenase (hexadecanoyl-CoA), encoded by NP_250322.1 or NP_253666.1.
- 2-Methylprop-2-enoyl-CoA + H2O + H+ <=> S 3 Hydroxyisobutyryl CoA C25H38N7O18P3S in the cytosol. Enoyl CoA hydratase  bacterial (EC 4.2.1.17), encoded by NP_249436.1.
- 3-Hydroxy-2-methylpropanoate + Nicotinamide adenine dinucleotide => H+ + S Methylmalonate semialdehyde + Nicotinamide adenine dinucleotide - reduced in the cytosol. 3 hydroxyacyl CoA dehydrogenase, no gene assigned.
- Acetyl-CoA + 17 H+ + 6 Malonyl CoA + 12 Nicotinamide adenine dinucleotide phosphate - reduced => 6 CO2 + 7 Coenzyme A + 5 H2O + 12 Nicotinamide adenine dinucleotide phosphate + Tetradecanoate (n-C14:0) in the cytosol. B-ketoacyl synthetase (n-C14:0) (EC 2.3.1.41), encoded by (NP_248807.1 and NP_252837.1 and NP_253861.1) or (NP_252023.1 and NP_252837.1 and NP_253861.1).

Genes: NP_252144.1, NP_250322.1, NP_251287.1, NP_253666.1, NP_249436.1, NP_248807.1, NP_252837.1, NP_253861.1, NP_252023.1